One subsystem of AGORA2 Lactobacillus casei A2 362, a genome-scale metabolic model of Lactobacillus casei A2 362, version 2.01: 4 reactions and 5 genes.
Reactions are grouped by the subsystem they have in other AGORA2 strains.

reaction | equation | compartment | EC | gene rule | PMID
Dimethylallyltranstransferase | Dimethylallyl diphosphate + Isopentenyl diphosphate => Geranyl diphosphate + Diphosphate | cytoplasm | 2.5.1.1 | unknown gene and LCA2362_RS0105545 and unknown genes | -
Geranyltranstransferase | Geranyl diphosphate + Isopentenyl diphosphate => Farnesyl diphosphate + Diphosphate | cytoplasm | 2.5.1.10 | unknown genes and LCA2362_RS0105545 and unknown gene) or LCA2362_RS0105545 | -
Farnesyltranstransferase | Farnesyl diphosphate + Isopentenyl diphosphate => 2-trans,6-trans,10-trans-geranylgeranyl diphosphate(3-) + Diphosphate | cytoplasm | 2.5.1.29 | LCA2362_RS0108695 or LCA2362_RS0105935 or LCA2362_RS0108690 | -
Farnesyltranstransferase (Trans, Trans, Cis-Geranylgeranyl Diphosphate-Generating) | Farnesyl diphosphate + Isopentenyl diphosphate => Diphosphate + trans,trans,cis-Geranylgeranyl diphosphate | cytoplasm | 2.5.1.- | LCA2362_RS0108335 | -

Genes: LCA2362_RS0105545, LCA2362_RS0108695, LCA2362_RS0105935, LCA2362_RS0108690, LCA2362_RS0108335

Subsystem: Cholesterol metabolism